# De Novo Triacylglycerol Biosynthesis TG(24:1(15Z)/15:0/22:5(7Z,10Z,13Z,16Z,19Z)) (PW138803)

Organism: Mus musculus
Category: Metabolic
Propagated by homology from PW024676

## Summary
A triglyceride (TG, triacylglycerol, TAG, or triacylglyceride) is an ester derived from glycerol and three fatty acids. Triglycerides are the main constituents of body fat in humans and other animals, as well as vegetable fat. They are also present in the blood to enable the bidirectional transference of adipose fat and blood glucose from the liver, and are a major component of human skin oils. (Wikipedia) De novo biosynthesis of triglycerides is also known as the phosphatidic acid pathway, and it is mainly associated with the liver and adipose tissue. All membrane-localized enzymes are coloured dark green in the image. First, dihydroxyacetone phosphate (or glycerone phosphate) from glycolysis is used by the cytosolic enzyme glycerol-3-phosphate dehydrogenase [NAD(+)] to synthesize sn-glycerol 3-phosphate. Second, the mitochondrial outer membrane enzyme glycerol-3-phosphate acyltransferase esterifies an acyl-group to the sn-1 position of sn-glycerol 3-phosphate to form 1-acyl-sn-glycerol 3-phosphate (lysophosphatidic acid or LPA). The next three steps are localized to the endoplasmic reticulum membrane. The enzyme 1-acyl-sn-glycerol-3-phosphate acyltransferase converts LPA into phosphatidic acid (1,2-diacyl-sn-glycerol 3-phosphate) by esterifying an acyl-group to the sn-2 position of the glycerol backbone. Next, magnesium-dependent phosphatidate phosphatase catalyzes the conversion of phosphatidic acid into diacylglycerol. Last, the enzyme diacylglycerol O-acyltransferase synthesizes triacylglycerol from diacylglycerol and a fatty acyl-CoA.

## Proteins
Glycerol-3-phosphate dehydrogenase [NAD(+)], cytoplasmic (Gpd1, P13707); Glycerol-3-phosphate dehydrogenase [NAD(+)], cytoplasmic (Gpd1, Q5DTS5); Glycerol-3-phosphate acyltransferase; 1-acyl-sn-glycerol-3-phosphate acyltransferase

## Genes in the diagram
Gpam, Agpat1, Lpin1, Dgat1

## Metabolites
Clupanodonoyl-CoA; Coenzyme A; DG(24:1(15Z)/15:0/0:0); Dihydroxyacetone phosphate; Glycerol 3-phosphate; Hydrogen Ion; LysoPA(24:1(15Z)/0:0); NAD; NADH; Nervonoyl-CoA; PA(24:1(15Z)/15:0); Pentadecanoyl-CoA; Phosphate; TG(24:1(15Z)/15:0/22:5(7Z,10Z,13Z,16Z,19Z)); Water

## Reactions among these elements
1. Dihydroxyacetone phosphate + NADH => Glycerol 3-phosphate + NAD; enzyme: Glycerol-3-phosphate dehydrogenase [NAD(+)], cytoplasmic (Gpd1)
2. Nervonoyl-CoA + Glycerol 3-phosphate => Coenzyme A + LysoPA(24:1(15Z)/0:0); enzyme: Glycerol-3-phosphate acyltransferase (Gpam)
3. LysoPA(24:1(15Z)/0:0) + Pentadecanoyl-CoA => Coenzyme A + PA(24:1(15Z)/15:0); enzyme: 1-Acyl-sn-glycerol-3-phosphate acyltransferase
4. PA(24:1(15Z)/15:0) + Water => DG(24:1(15Z)/15:0/0:0) + Phosphate; enzyme: Phosphatidate phosphatase
5. DG(24:1(15Z)/15:0/0:0) + Clupanodonoyl-CoA => TG(24:1(15Z)/15:0/22:5(7Z,10Z,13Z,16Z,19Z)) + Coenzyme A; enzyme: Diacylglycerol O-acyltransferase